One subsystem of AGORA2 Staphylococcus epidermidis NIH06004, a genome-scale metabolic model of Staphylococcus epidermidis NIH06004, version 2.01: 10 reactions and 10 genes.

reaction | equation | compartment | EC | gene rule | PMID
glutamate-1-semialdehyde aminotransferase | L-Glutamate 1-semialdehyde <=> 5-Amino-4-oxopentanoate | cytosol | 5.4.3.8 | HMPREF1389_RS01315 or HMPREF1389_RS02795 | -
Porphobilinogen Synthase | 2 5-Amino-4-oxopentanoate => 2 H2O + H+ + Porphobilinogen | cytosol | 4.2.1.24 | HMPREF1389_RS02790 | -
Hydroxymethylbilane Synthase | H2O + 4 Porphobilinogen => Hydroxymethylbilane + 4 Ammonium | cytosol | 2.5.1.61, 4.3.1.8 | HMPREF1389_RS02780 | -
Uroporphyrinogen-Iii Synthase | Hydroxymethylbilane => H2O + Uroporphyrinogen III | cytosol | 4.2.1.75 | HMPREF1389_RS02785 | -
Uroporphyrinogen Decarboxylase (Uroporphyrinogen Iii) | 4 H+ + Uroporphyrinogen III => 4 CO2 + Coproporphyrinogen III | cytosol | 4.1.1.37 | HMPREF1389_RS02130 | -
Coproporphyrinogen Oxidase (O2 Required) | Coproporphyrinogen III + 2 H+ + O2 => 2 CO2 + 2 H2O + Protoporphyrinogen IX | cytosol | 1.3.3.3 | HMPREF1389_RS03150 | -
protoporphyrin hydrolase | 3 O2 + 2 Protoporphyrinogen IX => 6 H2O + 2 Protoporphyrin | cytosol | 1.3.3.4 | HMPREF1389_RS02140 | -
Ferrochelatase, Cytosol | Fe2+ + Protoporphyrin => 2 H+ + Protoheme | cytosol | - | HMPREF1389_RS02135 | -
Heme O synthase | Farnesyl diphosphate + H2O + Protoheme => Heme O + Diphosphate | cytosol | 2.5.1.- | HMPREF1389_RS07210 | -
uroporphyrinogen decarboxylase (uroporphyrinogen I) | UroporphyrinogenI + 4 H+ => 4 CO2 + Coproporphyrinogen I | cytosol | 4.1.1.37 | HMPREF1389_RS02130 | -

Genes: HMPREF1389_RS03150, HMPREF1389_RS02135, HMPREF1389_RS01315, HMPREF1389_RS02795, HMPREF1389_RS07210, HMPREF1389_RS02780, HMPREF1389_RS02790, HMPREF1389_RS02140, HMPREF1389_RS02785, HMPREF1389_RS02130

Subsystem: Heme synthesis